Glycerophospholipid metabolism in Enterococcus durans
Subsystem of KBase model GCF_001267865.1, a genome-scale metabolic model of Enterococcus durans. It holds 45 reactions and 12 genes.
The model file names no subsystems; reactions are grouped by the subsystem or pathway that their identifiers have in BiGG, VMH, KEGG or MetaCyc, so a group may be only a fragment of its pathway.

1. diacylglycerol kinase (n-C14:1) (rxn08296_c0), EC 2.7.1.107
   ATP + 1,2-Diacyl-sn-glycerol ditetradec-7-enoyl <=> ADP + 1,2-ditetradec-7-enoyl-sn-glycerol 3-phosphate  (cytosol)
   Genes: LIU_RS10620

2. CDP-diacylglycerol synthetase (n-C14:1) (rxn08308_c0), EC 2.7.7.41
   CTP + 1,2-ditetradec-7-enoyl-sn-glycerol 3-phosphate <=> PPi + H+ + CDP-1,2-ditetradec-7-enoylglycerol  (cytosol)
   Genes: LIU_RS09775

3. Phosphatidylglycerol synthase (n-C14:1) (rxn09110_c0), EC 2.7.8.5
   Glycerol-3-phosphate + CDP-1,2-ditetradec-7-enoylglycerol <=> CMP + Phosphatidylglycerophosphate ditetradec-7-enoyl  (cytosol)
   Genes: LIU_RS02870 and LIU_RS02085

4. Glycerophosphodiester phosphodiesterase (Glycerophosphoglycerol) (rxn08669_c0), EC 3.1.4.46
   H2O + Glycerophosphoglycerol => H+ + Glycerol-3-phosphate + Glycerol  (cytosol)
   Genes: LIU_RS11805 and LIU_RS10020

5. sn-Glycerol-3-phosphate:oxygen 2-oxidoreductase (rxn00614_c0), EC 1.1.3.21
   O2 + Glycerol-3-phosphate => H2O2 + Glycerone-phosphate  (cytosol)
   Genes: LIU_RS02850
   KEGG R00846

6. sn-Glycerol-3-phosphate:NADP+ 2-oxidoreductase (rxn00612_c0), EC 1.1.1.94
   NADP + Glycerol-3-phosphate <=> NADPH + H+ + Glycerone-phosphate  (cytosol)
   Genes: LIU_RS10855 and LIU_RS12190
   KEGG R00844

7. sn-Glycerol-3-phosphate:NAD+ 2-oxidoreductase (rxn00611_c0), EC 1.1.1.8, 1.1.1.94
   NAD + Glycerol-3-phosphate <=> NADH + H+ + Glycerone-phosphate  (cytosol)
   Genes: LIU_RS10855 and LIU_RS12190
   KEGG R00842

8. glycerol-3-phosphate acyltransferase (C18:0) (rxn08551_c0), EC 2.3.1.15
   H+ + Glycerol-3-phosphate + Octadecanoyl-ACP => ACP + 1-octadecanoyl-sn-glycerol 3-phosphate  (cytosol)
   Genes: LIU_RS06595 and LIU_RS00835

9. 1-octadecanoyl-sn-glycerol 3-phosphate O-acyltransferase (n-C18:0) (rxn08088_c0), EC 2.3.1.51
   2 H+ + Octadecanoyl-ACP + 1-octadecanoyl-sn-glycerol 3-phosphate => ACP + 1,2-dioctadecanoyl-sn-glycerol 3-phosphate  (cytosol)
   Genes: LIU_RS03705

10. CDP-diacylglycerol synthetase (n-C18:0) (rxn08311_c0), EC 2.7.7.41
   CTP + 1,2-dioctadecanoyl-sn-glycerol 3-phosphate <=> PPi + H+ + CDP-1,2-dioctadecanoylglycerol  (cytosol)
   Genes: LIU_RS09775

11. Phosphatidylglycerol synthase (n-C18:0) (rxn09113_c0), EC 2.7.8.5
   Glycerol-3-phosphate + CDP-1,2-dioctadecanoylglycerol <=> CMP + Phosphatidylglycerophosphate dioctadecanoyl  (cytosol)
   Genes: LIU_RS02870 and LIU_RS02085

12. phosphatidylglycerol phosphate phosphatase (n-C18:0) (rxn09106_c0), EC 3.1.3.27
   H2O + Phosphatidylglycerophosphate dioctadecanoyl => Phosphate + H+ + Phosphatidylglycerol dioctadecanoyl  (cytosol)

13. Phosphatidylserine syntase (n-C18:0) (rxn09210_c0), EC 2.7.8.8
   L-Serine + CDP-1,2-dioctadecanoylglycerol => CMP + 2 H+ + phosphatidylserine dioctadecanoyl  (cytosol)

14. Phosphatidylserine decarboxylase (n-C18:0) (rxn09202_c0), EC 4.1.1.65
   2 H+ + phosphatidylserine dioctadecanoyl => CO2 + phosphatidylethanolamine dioctadecanoyl  (cytosol)

15. diacylglycerol kinase (n-C18:0) (rxn08299_c0), EC 2.7.1.107
   ATP + 1,2-Diacyl-sn-glycerol dioctadecanoyl <=> ADP + 1,2-dioctadecanoyl-sn-glycerol 3-phosphate  (cytosol)
   Genes: LIU_RS10620

16. Phosphatidylglycerol synthase (n-C16:0) (rxn09111_c0), EC 2.7.8.5
   Glycerol-3-phosphate + CDP-1,2-dihexadecanoylglycerol <=> CMP + Phosphatidylglycerophosphate dihexadecanoyl  (cytosol)
   Genes: LIU_RS02870 and LIU_RS02085

17. Phosphatidylglycerol synthase (n-C18:1) (rxn09114_c0), EC 2.7.8.5
   Glycerol-3-phosphate + CDP-1,2-dioctadec-11-enoylglycerol <=> CMP + Phosphatidylglycerophosphate dioctadec-11-enoyl  (cytosol)
   Genes: LIU_RS02870 and LIU_RS02085

18. glycerol-3-phosphate acyltransferase (C12:0) (rxn08546_c0), EC 2.3.1.15
   Glycerol-3-phosphate + Dodecanoyl-ACP => ACP + 1-dodecanoyl-sn-glycerol 3-phosphate  (cytosol)
   Genes: LIU_RS06595 and LIU_RS00835

19. 1-tetradecanoyl-sn-glycerol 3-phosphate O-acyltransferase (n-C12:0) (rxn08083_c0), EC 2.3.1.51
   H+ + Dodecanoyl-ACP + 1-dodecanoyl-sn-glycerol 3-phosphate => ACP + 1,2-didodecanoyl-sn-glycerol 3-phosphate  (cytosol)
   Genes: LIU_RS03705

20. CDP-diacylglycerol synthetase (n-C12:0) (rxn08306_c0), EC 2.7.7.41
   CTP + 1,2-didodecanoyl-sn-glycerol 3-phosphate <=> PPi + H+ + CDP-1,2-didodecanoylglycerol  (cytosol)
   Genes: LIU_RS09775

21. Phosphatidylglycerol synthase (n-C12:0) (rxn09108_c0), EC 2.7.8.5
   Glycerol-3-phosphate + CDP-1,2-didodecanoylglycerol <=> CMP + Phosphatidylglycerophosphate didodecanoyl  (cytosol)
   Genes: LIU_RS02870 and LIU_RS02085

22. diacylglycerol kinase (n-C12:0) (rxn08294_c0), EC 2.7.1.107
   ATP + 1,2-Diacyl-sn-glycerol didodecanoyl <=> ADP + 1,2-didodecanoyl-sn-glycerol 3-phosphate  (cytosol)
   Genes: LIU_RS10620

23. glycerol-3-phosphate acyltransferase (C14:0) (rxn08547_c0), EC 2.3.1.15
   Glycerol-3-phosphate + Myristoyl-ACP => ACP + 1-tetradecanoyl-sn-glycerol 3-phosphate  (cytosol)
   Genes: LIU_RS06595 and LIU_RS00835

24. 1-tetradecanoyl-sn-glycerol 3-phosphate O-acyltransferase (n-C14:0) (rxn08084_c0), EC 2.3.1.51
   H+ + Myristoyl-ACP + 1-tetradecanoyl-sn-glycerol 3-phosphate => ACP + 1,2-ditetradecanoyl-sn-glycerol 3-phosphate  (cytosol)
   Genes: LIU_RS03705

25. CDP-diacylglycerol synthetase (n-C14:0) (rxn08307_c0), EC 2.7.7.41
   CTP + 1,2-ditetradecanoyl-sn-glycerol 3-phosphate <=> PPi + H+ + CDP-1,2-ditetradecanoylglycerol  (cytosol)
   Genes: LIU_RS09775

26. Phosphatidylglycerol synthase (n-C14:0) (rxn09109_c0), EC 2.7.8.5
   Glycerol-3-phosphate + CDP-1,2-ditetradecanoylglycerol <=> CMP + Phosphatidylglycerophosphate ditetradecanoyl  (cytosol)
   Genes: LIU_RS02870 and LIU_RS02085

27. diacylglycerol kinase (n-C14:0) (rxn08295_c0), EC 2.7.1.107
   ATP + 1,2-Diacyl-sn-glycerol ditetradecanoyl <=> ADP + 1,2-ditetradecanoyl-sn-glycerol 3-phosphate  (cytosol)
   Genes: LIU_RS10620

28. glycerol-3-phosphate acyltransferase (C18:1) (rxn08552_c0), EC 2.3.1.15
   2 H+ + Glycerol-3-phosphate + Octadecenoyl-ACP => ACP + 1-octadec-11-enoyl-sn-glycerol 3-phosphate  (cytosol)
   Genes: LIU_RS06595 and LIU_RS00835

29. 1-octadec-7-enoyl-sn-glycerol 3-phosphate O-acyltransferase (n-C18:1) (rxn08089_c0), EC 2.3.1.51
   H+ + Octadecenoyl-ACP + 1-octadec-11-enoyl-sn-glycerol 3-phosphate => ACP + 1,2-dioctadec-11-enoyl-sn-glycerol 3-phosphate  (cytosol)
   Genes: LIU_RS03705

30. diacylglycerol kinase (n-C18:1) (rxn08300_c0), EC 2.7.1.107
   ATP + 1,2-Diacyl-sn-glycerol dioctadec-11-enoyl <=> ADP + 1,2-dioctadec-11-enoyl-sn-glycerol 3-phosphate  (cytosol)
   Genes: LIU_RS10620

31. CDP-diacylglycerol synthetase (n-C18:1) (rxn08312_c0), EC 2.7.7.41
   CTP + 1,2-dioctadec-11-enoyl-sn-glycerol 3-phosphate <=> PPi + H+ + CDP-1,2-dioctadec-11-enoylglycerol  (cytosol)
   Genes: LIU_RS09775

32. glycerol-3-phosphate acyltransferase (C14:1) (rxn08548_c0), EC 2.3.1.15
   2 H+ + Glycerol-3-phosphate + Tetradecenoyl-ACP => ACP + 1-tetradec-7-enoyl-sn-glycerol 3-phosphate  (cytosol)
   Genes: LIU_RS06595 and LIU_RS00835

33. 1-tetradec-7-enoyl-sn-glycerol 3-phosphate O-acyltransferase (n-C14:1) (rxn08085_c0), EC 2.3.1.51
   H+ + Tetradecenoyl-ACP + 1-tetradec-7-enoyl-sn-glycerol 3-phosphate => ACP + 1,2-ditetradec-7-enoyl-sn-glycerol 3-phosphate  (cytosol)
   Genes: LIU_RS03705

34. glycerol-3-phosphate acyltransferase (C16:1) (rxn08550_c0), EC 2.3.1.15
   2 H+ + Glycerol-3-phosphate + Hexadecenoyl-ACP => ACP + 1-hexadec-9-enoyl-sn-glycerol 3-phosphate  (cytosol)
   Genes: LIU_RS06595 and LIU_RS00835

35. 1-hexadec-7-enoyl-sn-glycerol 3-phosphate O-acyltransferase (n-C16:1) (rxn08087_c0), EC 2.3.1.51
   H+ + Hexadecenoyl-ACP + 1-hexadec-9-enoyl-sn-glycerol 3-phosphate => ACP + 1,2-dihexadec-9-enoyl-sn-glycerol 3-phosphate  (cytosol)
   Genes: LIU_RS03705

36. CDP-diacylglycerol synthetase (n-C16:1) (rxn08310_c0), EC 2.7.7.41
   CTP + 1,2-dihexadec-9-enoyl-sn-glycerol 3-phosphate <=> PPi + H+ + CDP-1,2-dihexadec-9-enoylglycerol  (cytosol)
   Genes: LIU_RS09775

37. Phosphatidylglycerol synthase (n-C16:1) (rxn09112_c0), EC 2.7.8.5
   Glycerol-3-phosphate + CDP-1,2-dihexadec-9-enoylglycerol <=> CMP + Phosphatidylglycerophosphate dihexadec-9-enoyl  (cytosol)
   Genes: LIU_RS02870 and LIU_RS02085

38. diacylglycerol kinase (n-C16:1) (rxn08298_c0), EC 2.7.1.107
   ATP + 1,2-Diacyl-sn-glycerol dihexadec-9-enoyl <=> ADP + 1,2-dihexadec-9-enoyl-sn-glycerol 3-phosphate  (cytosol)
   Genes: LIU_RS10620

39. glycerol-3-phosphate acyltransferase (C16:0) (rxn08549_c0), EC 2.3.1.15
   2 H+ + Glycerol-3-phosphate + Palmitoyl-ACP => ACP + 1-hexadecanoyl-sn-glycerol 3-phosphate  (cytosol)
   Genes: LIU_RS06595 and LIU_RS00835

40. 1-hexadecanoyl-sn-glycerol 3-phosphate O-acyltransferase (n-C16:0) (rxn08086_c0), EC 2.3.1.51
   H+ + Palmitoyl-ACP + 1-hexadecanoyl-sn-glycerol 3-phosphate => ACP + 1,2-dihexadecanoyl-sn-glycerol 3-phosphate  (cytosol)
   Genes: LIU_RS03705

41. diacylglycerol kinase (n-C16:0) (rxn08297_c0), EC 2.7.1.107
   ATP + 1,2-Diacyl-sn-glycerol dihexadecanoyl <=> ADP + 1,2-dihexadecanoyl-sn-glycerol 3-phosphate  (cytosol)
   Genes: LIU_RS10620

42. CDP-diacylglycerol synthetase (n-C16:0) (rxn08309_c0), EC 2.7.7.41
   CTP + 1,2-dihexadecanoyl-sn-glycerol 3-phosphate <=> PPi + H+ + CDP-1,2-dihexadecanoylglycerol  (cytosol)
   Genes: LIU_RS09775

43. CTP:sn-glycerol-3-phosphate cytidylyltransferase (rxn00621_c0), EC 2.7.7.39
   CTP + Glycerol-3-phosphate => PPi + CDPglycerol  (cytosol)
   KEGG R00856

44. sn-Glycero-3-phosphocholine glycerophosphohydrolase (rxn00758_c0), EC 3.1.4.2, 3.1.4.46
   H2O + Glycerophosphocholine => H+ + Glycerol-3-phosphate + Choline  (cytosol)
   Genes: LIU_RS11805 and LIU_RS10020
   KEGG R01030

45. sn-Glycero-3-phosphoethanolamine glycerophosphohydrolase (rxn01073_c0), EC 3.1.4.2, 3.1.4.46
   H2O + Glycerophosphoethanolamine => H+ + Glycerol-3-phosphate + Aminoethanol  (cytosol)
   Genes: LIU_RS11805 and LIU_RS10020
   KEGG R01470

Genes: LIU_RS03705, LIU_RS10620, LIU_RS09775, LIU_RS11805, LIU_RS10020, LIU_RS02850, LIU_RS10855, LIU_RS12190, LIU_RS06595, LIU_RS00835, LIU_RS02870, LIU_RS02085